Glycerophospholipid metabolism in an organism or community that the file does not name
Subsystem of SRR9219868.asm1 (Gibbons-Lab/2021_microbiome_course_data), a genome-scale metabolic model of an organism or community that the file does not name. It holds 161 reactions and 29 genes.
The model file names no subsystems; reactions are grouped by the subsystem or pathway that their identifiers have in BiGG, VMH, KEGG or MetaCyc, so a group may be only a fragment of its pathway.

- 2-Acyl-sn-glycero-3-phosphoglycerol (n-C16:1) + Cis-hexadec-9-enoyl-[acyl-carrier protein] (n-C16:1) => Acyl carrier protein + Phosphatidylglycerol (dihexadec-9-enoyl, n-C16:1) in the cytosol. 2 acyl acyl carrier protein glycerophospho glycerol acyltransferase  n C160, encoded by k141_274_38.
- 2-Acyl-sn-glycero-3-phosphoethanolamine (n-C16:1) + Cis-hexadec-9-enoyl-[acyl-carrier protein] (n-C16:1) => Acyl carrier protein + Phosphatidylethanolamine (dihexadec-9enoyl, n-C16:1) in the cytosol. 2 acyl acyl carrier protein glycerophospho glycerol acyltransferase  n C160, encoded by k141_274_38.
- 2-Acyl-sn-glycero-3-phosphoethanolamine (n-C14:0) + ATP + Tetradecanoate (n-C14:0) => AMP + Phosphatidylethanolamine (ditetradecanoyl, n-C14:0) + Diphosphate in the cytosol. 2-acyl-glycerophospho-ethanolamine acyltransferase (n-C14:0), encoded by k141_274_37.
- 2-Acyl-sn-glycero-3-phosphoethanolamine (n-C16:0) + ATP + Hexadecanoate (n-C16:0) => AMP + Phosphatidylethanolamine (dihexadecanoyl, n-C16:0) + Diphosphate in the cytosol. 2-acyl-glycerophospho-ethanolamine acyltransferase (n-C16:0) (EC 2.3.1.40), encoded by k141_274_37.
- 2-Acyl-sn-glycero-3-phosphoethanolamine (n-C18:0) + ATP + Octadecanoate (n-C18:0) => AMP + Phosphatidylethanolamine (dioctadecanoyl, n-C18:0) + Diphosphate in the cytosol. 2-acyl-glycerophospho-ethanolamine acyltransferase (n-C18:0) (EC 2.3.1.40), encoded by k141_274_37.
- 2-Acyl-sn-glycero-3-phosphoethanolamine (n-C18:1) + ATP + Octadecenoate (n-C18:1) => AMP + Phosphatidylethanolamine (dioctadec-11-enoyl, n-C18:1) + Diphosphate in the cytosol. 2-acyl-glycerophospho-ethanolamine acyltransferase (n-C18:1), encoded by k141_274_37.
- 2-Acyl-sn-glycero-3-phosphoglycerol (n-C14:0) + ATP + Tetradecanoate (n-C14:0) => AMP + Phosphatidylglycerol (ditetradecanoyl, n-C14:0) + Diphosphate in the cytosol. 2-acyl-glycerophospho-glycerol acyltransferase (n-C14:0), encoded by k141_274_37.
- 2-Acyl-sn-glycero-3-phosphoglycerol (n-C16:0) + ATP + Hexadecanoate (n-C16:0) => AMP + Phosphatidylglycerol (dihexadecanoyl, n-C16:0) + Diphosphate in the cytosol. 2-acyl-glycerophospho-glycerol acyltransferase (n-C16:0), encoded by k141_274_37.
- 2-Acyl-sn-glycero-3-phosphoglycerol (n-C18:0) + ATP + Octadecanoate (n-C18:0) => AMP + Phosphatidylglycerol (dioctadecanoyl, n-C18:0) + Diphosphate in the cytosol. 2-acyl-glycerophospho-glycerol acyltransferase (n-C18:0), encoded by k141_274_37.
- 2-Acyl-sn-glycero-3-phosphoglycerol (n-C18:1) + ATP + Octadecenoate (n-C18:1) => AMP + Phosphatidylglycerol (dioctadec-11-enoyl, n-C18:1) + Diphosphate in the cytosol. 2-acyl-glycerophospho-glycerol acyltransferase (n-C18:1), encoded by k141_274_37.
- Dodecanoyl-ACP (n-C12:0ACP) + H+ + Phosphate => Acyl carrier protein + Dodecanoly-phosphate (n-C12:0) in the cytosol. Acyl-(acyl carrier protein):phosphate acyltransferase (C12:0), encoded by k141_213_55 or (k141_213_51 and k141_213_55).
- Dodecanoly-phosphate (n-C12:0) + Glycerol 3-phosphate => 1-dodecanoyl-sn-glycerol 3-phosphate + H+ + Phosphate in the cytosol. Acyl-phosphate:glycerol-3-phosphate acyltransferase (C12:0), encoded by k141_64_20.
- 1-dodecanoyl-sn-glycerol 3-phosphate + Dodecanoyl-ACP (n-C12:0ACP) => Acyl carrier protein + 1,2-didodecanoyl-sn-glycerol 3-phosphate in the cytosol. 1-tetradecanoyl-sn-glycerol 3-phosphate O-acyltransferase (n-C12:0) (EC 2.3.1.51), encoded by k141_229_2.
- CTP + H+ + 1,2-didodecanoyl-sn-glycerol 3-phosphate => CDP-1,2-didodecanoylglycerol + Diphosphate in the cytosol. CDP-diacylglycerol synthetase (n-C12:0) (EC 2.7.7.41), encoded by k141_25_41 or k141_4_3.
- CDP-1,2-didodecanoylglycerol + H2O => CMP + 2 H+ + 1,2-didodecanoyl-sn-glycerol 3-phosphate in the cytosol. CDP-Diacylglycerol pyrophostatase (n-C12:0) (EC 3.6.1.26), encoded by k141_6_20.
- H2O + 1,2-didodecanoyl-sn-glycerol 3-phosphate => 1,2-Diacyl-sn-glycerol (didodecanoyl, n-C12:0) + Phosphate in the cytosol. Phosphatidate phosphatase (n-C12:0), encoded by k141_264_24.
- 1,2-Diacyl-sn-glycerol (didodecanoyl, n-C12:0) + ATP => ADP + H+ + 1,2-didodecanoyl-sn-glycerol 3-phosphate in the cytosol. Diacylglycerol kinase (n-C12:0), encoded by k141_235_18.
- CDP-1,2-didodecanoylglycerol + Glycerol 3-phosphate => CMP + H+ + Phosphatidylglycerophosphate (didodecanoyl, n-C12:0) in the cytosol. Phosphatidylglycerol synthase (n-C12:0) (EC 2.7.8.5), encoded by k141_86_213.
- H2O + Phosphatidylglycerophosphate (didodecanoyl, n-C12:0) => Phosphatidylglycerol (didodecanoyl, n-C12:0) + Phosphate in the cytosol. Phosphatidylglycerol phosphate phosphatase (n-C14:0) (EC 3.1.3.27), encoded by k141_104_29 or k141_264_24.
- CDP-1,2-didodecanoylglycerol + L-Serine => CMP + H+ + Phosphatidylserine (didodecanoyl, n-C12:0) in the cytosol. Phosphatidylserine syntase (n-C12:0) (EC 2.7.8.8), encoded by k141_280_66.
- H+ + Phosphatidylserine (didodecanoyl, n-C12:0) => CO2 + Phosphatidylethanolamine (didodecanoyl, n-C12:0) in the cytosol. Phosphatidylserine decarboxylase (n-C12:0) (EC 4.1.1.65), encoded by k141_47_41.
- Dodecanoly-phosphate (n-C12:0) + H2O => Dodecanoate (n-C12:0) + 2 H+ + Phosphate in the cytosol. Acylphosphatase (C12:0), encoded by k141_213_158.
- 2-Acyl-sn-glycero-3-phosphoethanolamine (n-C12:0) + ATP + Dodecanoate (n-C12:0) => AMP + Phosphatidylethanolamine (didodecanoyl, n-C12:0) + Diphosphate in the cytosol. 2-acyl-glycerophospho-ethanolamine acyltransferase (n-C12:0), encoded by k141_274_37.
- 2-Acyl-sn-glycero-3-phosphoglycerol (n-C12:0) + ATP + Dodecanoate (n-C12:0) => AMP + Phosphatidylglycerol (didodecanoyl, n-C12:0) + Diphosphate in the cytosol. 2-acyl-glycerophospho-glycerol acyltransferase (n-C12:0), encoded by k141_274_37.
- H+ + Phosphate + Cis-tetradec-7-enoyl-[acyl-carrier protein] (n-C14:1) => Acyl carrier protein + Tetradecanoyl-phosphate (n-C14:1) in the cytosol. Acyl-(acyl carrier protein):phosphate acyltransferase (C14:1), encoded by k141_213_55 or (k141_213_51 and k141_213_55).
- Glycerol 3-phosphate + Tetradecanoyl-phosphate (n-C14:1) => 1-tetradec-7-enoyl-sn-glycerol 3-phosphate + H+ + Phosphate in the cytosol. Acyl-phosphate:glycerol-3-phosphate acyltransferase (C14:1), encoded by k141_64_20.
- 1-tetradec-7-enoyl-sn-glycerol 3-phosphate + Cis-tetradec-7-enoyl-[acyl-carrier protein] (n-C14:1) => Acyl carrier protein + 1,2-ditetradec-7-enoyl-sn-glycerol 3-phosphate in the cytosol. 1-tetradec-7-enoyl-sn-glycerol 3-phosphate O-acyltransferase (n-C14:1) (EC 2.3.1.51), encoded by k141_229_2.
- CTP + H+ + 1,2-ditetradec-7-enoyl-sn-glycerol 3-phosphate => CDP-1,2-ditetradec-7-enoylglycerol + Diphosphate in the cytosol. CDP-diacylglycerol synthetase (n-C14:1) (EC 2.7.7.41), encoded by k141_25_41 or k141_4_3.
- CDP-1,2-ditetradec-7-enoylglycerol + H2O => CMP + 2 H+ + 1,2-ditetradec-7-enoyl-sn-glycerol 3-phosphate in the cytosol. CDP-Diacylglycerol pyrophostatase (n-C14:1) (EC 3.6.1.26), encoded by k141_6_20.
- H2O + 1,2-ditetradec-7-enoyl-sn-glycerol 3-phosphate => 1,2-Diacyl-sn-glycerol (ditetradec-7-enoyl, n-C14:1) + Phosphate in the cytosol. Phosphatidate phosphatase (n-C14:1), encoded by k141_264_24.
- 1,2-Diacyl-sn-glycerol (ditetradec-7-enoyl, n-C14:1) + ATP => ADP + H+ + 1,2-ditetradec-7-enoyl-sn-glycerol 3-phosphate in the cytosol. Diacylglycerol kinase (n-C14:1), encoded by k141_235_18.
- CDP-1,2-ditetradec-7-enoylglycerol + Glycerol 3-phosphate => CMP + H+ + Phosphatidylglycerophosphate (ditetradec-7-enoyl, n-C14:1) in the cytosol. Phosphatidylglycerol synthase (n-C14:1), encoded by k141_86_213.
- H2O + Phosphatidylglycerophosphate (ditetradec-7-enoyl, n-C14:1) => Phosphatidylglycerol (ditetradec-7-enoyl, n-C14:1) + Phosphate in the cytosol. Phosphatidylglycerol phosphate phosphatase (n-C14:1), encoded by k141_104_29 or k141_264_24.
- CDP-1,2-ditetradec-7-enoylglycerol + L-Serine => CMP + H+ + Phosphatidylserine (ditetradec-7-enoyl, n-C14:1) in the cytosol. Phosphatidylserine syntase (n-C14:1), encoded by k141_280_66.
- H+ + Phosphatidylserine (ditetradec-7-enoyl, n-C14:1) => CO2 + Phosphatidylethanolamine (ditetradec-7-enoyl, n-C14:1) in the cytosol. Phosphatidylserine decarboxylase (n-C14:1), encoded by k141_47_41.
- H2O + Tetradecanoyl-phosphate (n-C14:1) => 2 H+ + Phosphate + Tetradecenoate (n-C14:1) in the cytosol. Acylphosphatase (C14:1), encoded by k141_213_158.
- 2-Acyl-sn-glycero-3-phosphoethanolamine (n-C14:1) + ATP + Tetradecenoate (n-C14:1) => AMP + Phosphatidylethanolamine (ditetradec-7-enoyl, n-C14:1) + Diphosphate in the cytosol. 2-acyl-glycerophospho-ethanolamine acyltransferase (n-C14:1), encoded by k141_274_37.
- 2-Acyl-sn-glycero-3-phosphoglycerol (n-C14:1) + ATP + Tetradecenoate (n-C14:1) => AMP + Phosphatidylglycerol (ditetradec-7-enoyl, n-C14:1) + Diphosphate in the cytosol. 2-acyl-glycerophospho-glycerol acyltransferase (n-C14:1), encoded by k141_274_37.
- H+ + Cis-hexadec-9-enoyl-[acyl-carrier protein] (n-C16:1) + Phosphate => Acyl carrier protein + Hexadecanoyl-phosphate (n-C16:1) in the cytosol. Acyl-(acyl carrier protein):phosphate acyltransferase (C16:1), encoded by k141_213_55 or (k141_213_51 and k141_213_55).
- Glycerol 3-phosphate + Hexadecanoyl-phosphate (n-C16:1) => 1-hexadec-9-enoyl-sn-glycerol 3-phosphate + H+ + Phosphate in the cytosol. Acyl-phosphate:glycerol-3-phosphate acyltransferase (C16:1), encoded by k141_64_20.
- 1-hexadec-9-enoyl-sn-glycerol 3-phosphate + Cis-hexadec-9-enoyl-[acyl-carrier protein] (n-C16:1) => Acyl carrier protein + 1,2-dihexadec-9-enoyl-sn-glycerol 3-phosphate in the cytosol. 1-hexadec-7-enoyl-sn-glycerol 3-phosphate O-acyltransferase (n-C16:1) (EC 2.3.1.51), encoded by k141_229_2.
- CTP + H+ + 1,2-dihexadec-9-enoyl-sn-glycerol 3-phosphate => CDP-1,2-dihexadec-9-enoylglycerol + Diphosphate in the cytosol. CDP-diacylglycerol synthetase (n-C16:1) (EC 2.7.7.41), encoded by k141_25_41 or k141_4_3.
- CDP-1,2-dihexadec-9-enoylglycerol + H2O => CMP + 2 H+ + 1,2-dihexadec-9-enoyl-sn-glycerol 3-phosphate in the cytosol. CDP-Diacylglycerol pyrophostatase (n-C16:1) (EC 3.6.1.26), encoded by k141_6_20.
- H2O + 1,2-dihexadec-9-enoyl-sn-glycerol 3-phosphate => 1,2-Diacyl-sn-glycerol (dihexadec-9-enoyl, n-C16:1) + Phosphate in the cytosol. Phosphatidate phosphatase (n-C16:1), encoded by k141_264_24.
- 1,2-Diacyl-sn-glycerol (dihexadec-9-enoyl, n-C16:1) + ATP => ADP + H+ + 1,2-dihexadec-9-enoyl-sn-glycerol 3-phosphate in the cytosol. Diacylglycerol kinase (n-C16:1), encoded by k141_235_18.
- CDP-1,2-dihexadec-9-enoylglycerol + Glycerol 3-phosphate => CMP + H+ + Phosphatidylglycerophosphate (dihexadec-9-enoyl, n-C16:1) in the cytosol. Phosphatidylglycerol synthase (n-C16:1) (EC 2.7.8.5), encoded by k141_86_213.
- H2O + Phosphatidylglycerophosphate (dihexadec-9-enoyl, n-C16:1) => Phosphatidylglycerol (dihexadec-9-enoyl, n-C16:1) + Phosphate in the cytosol. Phosphatidylglycerol phosphate phosphatase (n-C16:1) (EC 3.1.3.27), encoded by k141_104_29 or k141_264_24.
- CDP-1,2-dihexadec-9-enoylglycerol + L-Serine => CMP + H+ + Phosphatidylserine (dihexadec-9-enoyl, n-C16:1) in the cytosol. Phosphatidylserine syntase (n-C16:1) (EC 2.7.8.8), encoded by k141_280_66.
- H+ + Phosphatidylserine (dihexadec-9-enoyl, n-C16:1) => CO2 + Phosphatidylethanolamine (dihexadec-9enoyl, n-C16:1) in the cytosol. Phosphatidylserine decarboxylase (n-C16:1) (EC 4.1.1.65), encoded by k141_47_41.
- H2O + Hexadecanoyl-phosphate (n-C16:1) => 2 H+ + Hexadecenoate (n-C16:1) + Phosphate in the cytosol. Acylphosphatase (C16:1), encoded by k141_213_158.
- 2-Acyl-sn-glycero-3-phosphoethanolamine (n-C16:1) + ATP + Hexadecenoate (n-C16:1) => AMP + Phosphatidylethanolamine (dihexadec-9enoyl, n-C16:1) + Diphosphate in the cytosol. 2-acyl-glycerophospho-ethanolamine acyltransferase (n-C16:1), encoded by k141_274_37.
- 2-Acyl-sn-glycero-3-phosphoglycerol (n-C16:1) + ATP + Hexadecenoate (n-C16:1) => AMP + Phosphatidylglycerol (dihexadec-9-enoyl, n-C16:1) + Diphosphate in the cytosol. 2-acyl-glycerophospho-glycerol acyltransferase (n-C16:1), encoded by k141_274_37.
- Acetol cytosol + H+ + Nicotinamide adenine dinucleotide - reduced => (R)-Propane-1,2-diol + Nicotinamide adenine dinucleotide in the cytosol. Aldose reductase (acetol), encoded by k141_6_51.
- Sn-Glycero-3-phosphocholine + H2O => Choline + Glycerol 3-phosphate + H+ in the cytosol. Glycerophosphodiester phosphodiesterase (Glycerophosphocholine) (EC 3.1.4.2, 3.1.4.46), encoded by k141_105_53 or k141_195_107.
- Dodecanoyl-ACP (n-C12:0ACP) + Glycerol 3-phosphate => 1-dodecanoyl-sn-glycerol 3-phosphate + Acyl carrier protein in the cytosol. Glycerol-3-phosphate acyltransferase (C12:0) (EC 2.3.1.15), encoded by k141_213_55 or k141_235_17 or (k141_213_51 and k141_235_17).
- Glycerol 3-phosphate + Cis-tetradec-7-enoyl-[acyl-carrier protein] (n-C14:1) => 1-tetradec-7-enoyl-sn-glycerol 3-phosphate + Acyl carrier protein in the cytosol. Glycerol-3-phosphate acyltransferase (C14:1) (EC 2.3.1.15), encoded by k141_235_17 or (k141_213_51 and k141_235_17).
- Glycerol 3-phosphate + Cis-hexadec-9-enoyl-[acyl-carrier protein] (n-C16:1) => 1-hexadec-9-enoyl-sn-glycerol 3-phosphate + Acyl carrier protein in the cytosol. Glycerol-3-phosphate acyltransferase (C16:1) (EC 2.3.1.15), encoded by k141_213_55 or k141_235_17 or (k141_213_51 and k141_235_17).
- Dihydroxyacetone phosphate + H+ + Nicotinamide adenine dinucleotide - reduced <=> Glycerol 3-phosphate + Nicotinamide adenine dinucleotide in the cytosol. Glycerol 3 phosphate dehydrogenase  NAD (EC 1.1.1.8, 1.1.1.94), encoded by k141_273_55.
- Glycerol 3-phosphate + Menaquinone 7 => Dihydroxyacetone phosphate + Menaquinol 7 in the cytosol. Glycerol 3 phosphate dehydrogenase  menaquinone 7, encoded by k141_195_83.
- CDP-1,2-ditetradecanoylglycerol + Glycerol 3-phosphate => CMP + H+ + Phosphatidylglycerophosphate (ditetradecanoyl, n-C14:0) in the cytosol. Phosphatidylglycerol synthase (n-C14:0), encoded by k141_86_213.
- H2O + Phosphatidylglycerophosphate (ditetradecanoyl, n-C14:0) => Phosphatidylglycerol (ditetradecanoyl, n-C14:0) + Phosphate in the cytosol. Phosphatidylglycerol phosphate phosphatase (n-C14:0), encoded by k141_104_29 or k141_264_24.
- CDP-1,2-dihexadecanoylglycerol + Glycerol 3-phosphate => CMP + H+ + Phosphatidylglycerophosphate (dihexadecanoyl, n-C16:0) in the cytosol. Phosphatidylglycerol synthase (n-C16:0) (EC 2.7.8.5), encoded by k141_86_213.
- H2O + Phosphatidylglycerophosphate (dihexadecanoyl, n-C16:0) => Phosphatidylglycerol (dihexadecanoyl, n-C16:0) + Phosphate in the cytosol. Phosphatidylglycerol phosphate phosphatase (n-C16:0) (EC 3.1.3.27), encoded by k141_104_29 or k141_264_24.
- CDP-1,2-dioctadecanoylglycerol + Glycerol 3-phosphate => CMP + H+ + Phosphatidylglycerophosphate (dioctadecanoyl, n-C18:0) in the cytosol. Phosphatidylglycerol synthase (n-C18:0) (EC 2.7.8.5), encoded by k141_86_213.
- H2O + Phosphatidylglycerophosphate (dioctadecanoyl, n-C18:0) => Phosphatidylglycerol (dioctadecanoyl, n-C18:0) + Phosphate in the cytosol. Phosphatidylglycerol phosphate phosphatase (n-C18:0) (EC 3.1.3.27), encoded by k141_104_29 or k141_264_24.
- CDP-1,2-dioctadec-11-enoylglycerol + Glycerol 3-phosphate => CMP + H+ + Phosphatidylglycerophosphate (dioctadec-11-enoyl, n-C18:1) in the cytosol. Phosphatidylglycerol synthase (n-C18:1) (EC 2.7.8.5), encoded by k141_86_213.
- H2O + Phosphatidylglycerophosphate (dioctadec-11-enoyl, n-C18:1) => Phosphatidylglycerol (dioctadec-11-enoyl, n-C18:1) + Phosphate in the cytosol. Phosphatidylglycerol phosphate phosphatase (n-C18:1) (EC 3.1.3.27), encoded by k141_104_29 or k141_264_24.
- Sn-Glycero-3-phosphocholine + H2O => Choline + Glycerol 3-phosphate + H+ in the periplasm. Glycerophosphodiester phosphodiesterase (Glycerophosphocholine) (EC 3.1.4.2, 3.1.4.46), encoded by k141_105_53.
- Glycerophosphoserine + H2O => Glycerol 3-phosphate + H+ + L-Serine in the cytosol. Glycerophosphodiester phosphodiesterase (Glycerophosphoserine) (EC 3.1.4.46), encoded by k141_105_53 or k141_195_107.
- Glycerophosphoserine + H2O => Glycerol 3-phosphate + H+ + L-Serine in the periplasm. Glycerophosphodiester phosphodiesterase (Glycerophosphoserine) (EC 3.1.4.46), encoded by k141_105_53.
- Sn-Glycero-3-phospho-1-inositol + H2O => Glycerol 3-phosphate + H+ + Myo-Inositol in the cytosol. Glycerophosphodiester phosphodiesterase (Glycerophosphoinositol) (EC 3.1.4.44), encoded by k141_105_53 or k141_195_107.
- Sn-Glycero-3-phospho-1-inositol + H2O => Glycerol 3-phosphate + H+ + Myo-Inositol in the periplasm. Glycerophosphodiester phosphodiesterase (Glycerophosphoinositol) (EC 3.1.4.44), encoded by k141_105_53.
- 2-dodecanoyl-sn-glycerol 3-phosphate + H2O => Dodecanoate (n-C12:0) + Glycerol 3-phosphate + 2 H+ in the cytosol. Lysophospholipase L2 (2-acylglycerophosphotidate, n-C12:0) (EC 3.1.1.5), encoded by k141_110_57.
- 2-tetradec-7-enoyl-sn-glycerol 3-phosphate + H2O => Glycerol 3-phosphate + 2 H+ + Tetradecenoate (n-C14:1) in the cytosol. Lysophospholipase L2 (2-acylglycerophosphotidate, n-C14:1) (EC 3.1.1.5), encoded by k141_110_57.
- 2-hexadec-9-enoyl-sn-glycerol 3-phosphate + H2O => Glycerol 3-phosphate + 2 H+ + Hexadecenoate (n-C16:1) in the cytosol. Lysophospholipase L2 (2-acylglycerophosphotidate, n-C16:1), encoded by k141_110_57.
- 2-Acyl-sn-glycero-3-phosphoethanolamine (n-C12:0) + H2O => Dodecanoate (n-C12:0) + Sn-Glycero-3-phosphoethanolamine + H+ in the cytosol. Lysophospholipase L2 (2-acylglycerophosphoethanolamine, n-C12:0), encoded by k141_110_57.
- Sn-Glycero-3-phosphoethanolamine + H2O => Ethanolamine + Glycerol 3-phosphate + H+ in the cytosol. Glycerophosphodiester phosphodiesterase (Glycerophosphoethanolamine) (EC 3.1.4.2, 3.1.4.46), encoded by k141_105_53 or k141_195_107.
- 2-Acyl-sn-glycero-3-phosphoethanolamine (n-C14:1) + H2O => Sn-Glycero-3-phosphoethanolamine + H+ + Tetradecenoate (n-C14:1) in the cytosol. Lysophospholipase L2 (2-acylglycerophosphoethanolamine, n-C14:1), encoded by k141_110_57.
- 2-Acyl-sn-glycero-3-phosphoethanolamine (n-C16:1) + H2O => Sn-Glycero-3-phosphoethanolamine + H+ + Hexadecenoate (n-C16:1) in the cytosol. Lysophospholipase L2 (2-acylglycerophosphoethanolamine, n-C16:1), encoded by k141_110_57.
- 2-Acyl-sn-glycero-3-phosphoglycerol (n-C12:0) + H2O => Dodecanoate (n-C12:0) + Glycerophosphoglycerol + H+ in the cytosol. Lysophospholipase L2 (2-acylglycerophosphoglycerol, n-C12:0), encoded by k141_110_57.
- Glycerophosphoglycerol + H2O => Glycerol 3-phosphate + Glycerol + H+ in the cytosol. Glycerophosphodiester phosphodiesterase (Glycerophosphoglycerol) (EC 3.1.4.46), encoded by k141_105_53 or k141_195_107.
- 2-Acyl-sn-glycero-3-phosphoglycerol (n-C14:1) + H2O => Glycerophosphoglycerol + H+ + Tetradecenoate (n-C14:1) in the cytosol. Lysophospholipase L2 (2-acylglycerophosphoglycerol, n-C14:1), encoded by k141_110_57.
- 2-Acyl-sn-glycero-3-phosphoglycerol (n-C16:1) + H2O => Glycerophosphoglycerol + H+ + Hexadecenoate (n-C16:1) in the cytosol. Lysophospholipase L2 (2-acylglycerophosphoglycerol, n-C16:1), encoded by k141_110_57.
- H2O + Phosphatidylglycerophosphate (didodecanoyl, n-C12:0) => Phosphatidylglycerol (didodecanoyl, n-C12:0) + Phosphate in the periplasm. Phosphatidylglycerol phosphate phosphatase (periplasm, n-C14:0) (EC 3.1.3.27), encoded by k141_104_29 or k141_264_24.
- 2 Phosphatidylglycerol (didodecanoyl, n-C12:0) <=> Cardiolipin (tetradodecanoyl, n-C12:0) + Glycerol in the periplasm. Cardiolipin synthase (periplasmic, n-C12:0), encoded by k141_139_92 or k141_142_37 or k141_213_99.
- Cardiolipin (tetradodecanoyl, n-C12:0) + H2O => H+ + 1,2-didodecanoyl-sn-glycerol 3-phosphate + Phosphatidylglycerol (didodecanoyl, n-C12:0) in the periplasm. Cardiolipin hydrolase (periplasm, n-C12:0), no gene assigned.
- H2O + 1,2-didodecanoyl-sn-glycerol 3-phosphate => 2-dodecanoyl-sn-glycerol 3-phosphate + Dodecanoate (n-C12:0) in the periplasm. Phospholipase A1 (phosphatidate, n-C12:0) (periplasm) (EC 3.1.1.32), encoded by k141_110_53.
- H2O + 1,2-didodecanoyl-sn-glycerol 3-phosphate => 1-dodecanoyl-sn-glycerol 3-phosphate + Dodecanoate (n-C12:0) + H+ in the periplasm. Phospholipase A2 (phosphatidate, n-C12:0) (periplasm) (EC 3.1.1.4), encoded by k141_110_53.
- 1-dodecanoyl-sn-glycerol 3-phosphate + H2O => Dodecanoate (n-C12:0) + Glycerol 3-phosphate + H+ in the periplasm. Lysophospholipase L1 (2-acylglycerophosphotidate, n-C12:0) (periplasm) (EC 3.1.1.5), encoded by k141_246_14.
- H2O + Phosphatidylglycerol (didodecanoyl, n-C12:0) => 2-Acyl-sn-glycero-3-phosphoglycerol (n-C12:0) + Dodecanoate (n-C12:0) + H+ in the periplasm. Phospholipase A1 (phosphatidylglycerol, n-C12:0) (periplasm), encoded by k141_110_53.
- H2O + Phosphatidylglycerol (didodecanoyl, n-C12:0) => 1-Acyl-sn-glycero-3-phosphoglycerol (n-C12:0) + Dodecanoate (n-C12:0) + H+ in the periplasm. Phospholipase A2 (phosphatidylglycerol, n-C12:0) (periplasm), encoded by k141_110_53.
- 1-Acyl-sn-glycero-3-phosphoglycerol (n-C12:0) + H2O => Dodecanoate (n-C12:0) + Glycerophosphoglycerol + H+ in the periplasm. Lysophospholipase L1 (2-acylglycerophosphoglycerol, n-C12:0) (periplasm), encoded by k141_246_14.
- Glycerophosphoglycerol + H2O => Glycerol 3-phosphate + Glycerol + H+ in the periplasm. Glycerophosphodiester phosphodiesterase (Glycerophosphoglycerol) (EC 3.1.4.46), encoded by k141_105_53.
- 2 Phosphatidylglycerol (ditetradecanoyl, n-C14:0) <=> Cardiolipin (tetratetradecanoyl, n-C14:0) + Glycerol in the periplasm. Cardiolipin synthase (periplasmic, n-C14:0), encoded by k141_139_92 or k141_142_37 or k141_213_99.
- Cardiolipin (tetratetradecanoyl, n-C14:0) + H2O => H+ + 1,2-ditetradecanoyl-sn-glycerol 3-phosphate + Phosphatidylglycerol (ditetradecanoyl, n-C14:0) in the periplasm. Cardiolipin hydrolase (periplasm, n-C14:0), no gene assigned.
- H2O + 1,2-ditetradecanoyl-sn-glycerol 3-phosphate => 1,2-Diacyl-sn-glycerol (ditetradecanoyl, n-C14:0) + Phosphate in the periplasm. Phosphatidate phosphatase (periplasmic, n-C14:0), encoded by k141_264_24.
- H2O + Phosphatidylglycerol (ditetradecanoyl, n-C14:0) => 2-Acyl-sn-glycero-3-phosphoglycerol (n-C14:0) + H+ + Tetradecanoate (n-C14:0) in the periplasm. Phospholipase A1 (phosphatidylglycerol, n-C14:0) (periplasm), encoded by k141_110_53.
- 2 Phosphatidylglycerol (ditetradec-7-enoyl, n-C14:1) <=> Cardiolipin (tetratetradec-7-enoyl, n-C14:1) + Glycerol in the periplasm. Cardiolipin synthase (periplasmic, n-C14:1), encoded by k141_139_92 or k141_142_37 or k141_213_99.
- Cardiolipin (tetratetradec-7-enoyl, n-C14:1) + H2O => H+ + 1,2-ditetradec-7-enoyl-sn-glycerol 3-phosphate + Phosphatidylglycerol (ditetradec-7-enoyl, n-C14:1) in the periplasm. Cardiolipin hydrolase (periplasm, n-C14:1), no gene assigned.
- H2O + 1,2-ditetradec-7-enoyl-sn-glycerol 3-phosphate => 2-tetradec-7-enoyl-sn-glycerol 3-phosphate + Tetradecenoate (n-C14:1) in the periplasm. Phospholipase A1 (phosphatidate, n-C14:1) (periplasm) (EC 3.1.1.32), encoded by k141_110_53.
- H2O + 1,2-ditetradec-7-enoyl-sn-glycerol 3-phosphate => 1-tetradec-7-enoyl-sn-glycerol 3-phosphate + H+ + Tetradecenoate (n-C14:1) in the periplasm. Phospholipase A2 (phosphatidate, n-C14:1) (periplasm) (EC 3.1.1.4), encoded by k141_110_53.
- 1-tetradec-7-enoyl-sn-glycerol 3-phosphate + H2O => Glycerol 3-phosphate + H+ + Tetradecenoate (n-C14:1) in the periplasm. Lysophospholipase L1 (2-acylglycerophosphotidate, n-C14:1) (periplasm) (EC 3.1.1.5), encoded by k141_246_14.
- H2O + Phosphatidylglycerol (ditetradec-7-enoyl, n-C14:1) => 2-Acyl-sn-glycero-3-phosphoglycerol (n-C14:1) + H+ + Tetradecenoate (n-C14:1) in the periplasm. Phospholipase A1 (phosphatidylglycerol, n-C14:1) (periplasm), encoded by k141_110_53.
- H2O + Phosphatidylglycerol (ditetradec-7-enoyl, n-C14:1) => 1-Acyl-sn-glycero-3-phosphoglycerol (n-C14:1) + H+ + Tetradecenoate (n-C14:1) in the periplasm. Phospholipase A2 (phosphatidylglycerol, n-C14:1) (periplasm), encoded by k141_110_53.
- 1-Acyl-sn-glycero-3-phosphoglycerol (n-C14:1) + H2O => Glycerophosphoglycerol + H+ + Tetradecenoate (n-C14:1) in the periplasm. Lysophospholipase L1 (2-acylglycerophosphoglycerol, n-C14:1) (periplasm), encoded by k141_246_14.
- 2 Phosphatidylglycerol (dihexadecanoyl, n-C16:0) <=> Cardiolipin (tetrahexadecanoyl, n-C16:0) + Glycerol in the periplasm. Cardiolipin synthase (periplasmic, n-C16:0), encoded by k141_139_92 or k141_142_37 or k141_213_99.
- Cardiolipin (tetrahexadecanoyl, n-C16:0) + H2O => H+ + 1,2-dihexadecanoyl-sn-glycerol 3-phosphate + Phosphatidylglycerol (dihexadecanoyl, n-C16:0) in the periplasm. Cardiolipin hydrolase (periplasm, n-C16:0), no gene assigned.
- H2O + 1,2-dihexadecanoyl-sn-glycerol 3-phosphate => 1,2-Diacyl-sn-glycerol (dihexadecanoyl, n-C16:0) + Phosphate in the periplasm. Phosphatidate phosphatase (periplasmic, n-C16:0) (EC 3.1.3.4), encoded by k141_264_24.
- H2O + Phosphatidylglycerol (dihexadecanoyl, n-C16:0) => 2-Acyl-sn-glycero-3-phosphoglycerol (n-C16:0) + H+ + Hexadecanoate (n-C16:0) in the periplasm. Phospholipase A1 (phosphatidylglycerol, n-C16:0) (periplasm), encoded by k141_110_53.
- 2 Phosphatidylglycerol (dihexadec-9-enoyl, n-C16:1) <=> Cardiolipin (tetrahexadec-9-enoyl, n-C16:1) + Glycerol in the periplasm. Cardiolipin synthase (periplasmic, n-C16:1), encoded by k141_139_92 or k141_142_37 or k141_213_99.
- Cardiolipin (tetrahexadec-9-enoyl, n-C16:1) + H2O => H+ + 1,2-dihexadec-9-enoyl-sn-glycerol 3-phosphate + Phosphatidylglycerol (dihexadec-9-enoyl, n-C16:1) in the periplasm. Cardiolipin hydrolase (periplasm, n-C16:1), no gene assigned.
- H2O + 1,2-dihexadec-9-enoyl-sn-glycerol 3-phosphate => 2-hexadec-9-enoyl-sn-glycerol 3-phosphate + Hexadecenoate (n-C16:1) in the periplasm. Phospholipase A1 (phosphatidate, n-C16:1) (periplasm), encoded by k141_110_53.
- H2O + 1,2-dihexadec-9-enoyl-sn-glycerol 3-phosphate => 1-hexadec-9-enoyl-sn-glycerol 3-phosphate + H+ + Hexadecenoate (n-C16:1) in the periplasm. Phospholipase A2 (phosphatidate, n-C16:1) (periplasm), encoded by k141_110_53.
- 1-hexadec-9-enoyl-sn-glycerol 3-phosphate + H2O => Glycerol 3-phosphate + H+ + Hexadecenoate (n-C16:1) in the periplasm. Lysophospholipase L1 (2-acylglycerophosphotidate, n-C16:1) (periplasm), encoded by k141_246_14.
- H2O + Phosphatidylglycerol (dihexadec-9-enoyl, n-C16:1) => 2-Acyl-sn-glycero-3-phosphoglycerol (n-C16:1) + H+ + Hexadecenoate (n-C16:1) in the periplasm. Phospholipase A1 (phosphatidylglycerol, n-C16:1) (periplasm), encoded by k141_110_53.
- H2O + Phosphatidylglycerol (dihexadec-9-enoyl, n-C16:1) => 1-Acyl-sn-glycero-3-phosphoglycerol (n-C16:1) + H+ + Hexadecenoate (n-C16:1) in the periplasm. Phospholipase A2 (phosphatidylglycerol, n-C16:1) (periplasm), encoded by k141_110_53.
- 1-Acyl-sn-glycero-3-phosphoglycerol (n-C16:1) + H2O => Glycerophosphoglycerol + H+ + Hexadecenoate (n-C16:1) in the periplasm. Lysophospholipase L1 (2-acylglycerophosphoglycerol, n-C16:1) (periplasm), encoded by k141_246_14.
- 2 Phosphatidylglycerol (dioctadecanoyl, n-C18:0) <=> Cardiolipin (tetraoctadecanoyl, n-C18:0) + Glycerol in the periplasm. Cardiolipin synthase (periplasmic, n-C18:0), encoded by k141_139_92 or k141_142_37 or k141_213_99.
- Cardiolipin (tetraoctadecanoyl, n-C18:0) + H2O => H+ + 1,2-dioctadecanoyl-sn-glycerol 3-phosphate + Phosphatidylglycerol (dioctadecanoyl, n-C18:0) in the periplasm. Cardiolipin hydrolase (periplasm, n-C18:0), no gene assigned.
- H2O + 1,2-dioctadecanoyl-sn-glycerol 3-phosphate => 1,2-Diacyl-sn-glycerol (dioctadecanoyl, n-C18:0) + Phosphate in the periplasm. Phosphatidate phosphatase (periplasmic, n-C18:0), encoded by k141_264_24.
- H2O + Phosphatidylglycerol (dioctadecanoyl, n-C18:0) => 2-Acyl-sn-glycero-3-phosphoglycerol (n-C18:0) + H+ + Octadecanoate (n-C18:0) in the periplasm. Phospholipase A1 (phosphatidylglycerol, n-C18:0) (periplasm), encoded by k141_110_53.
- 2 Phosphatidylglycerol (dioctadec-11-enoyl, n-C18:1) <=> Cardiolipin (tetraoctadec-11-enoyl, n-C18:1) + Glycerol in the periplasm. Cardiolipin synthase (periplasmic, n-C18:1), encoded by k141_139_92 or k141_142_37 or k141_213_99.
- Cardiolipin (tetraoctadec-11-enoyl, n-C18:1) + H2O => H+ + 1,2-dioctadec-11-enoyl-sn-glycerol 3-phosphate + Phosphatidylglycerol (dioctadec-11-enoyl, n-C18:1) in the periplasm. Cardiolipin hydrolase (periplasm, n-C18:1), no gene assigned.
- H2O + 1,2-dioctadec-11-enoyl-sn-glycerol 3-phosphate => 1,2-Diacyl-sn-glycerol (dioctadec-11-enoyl, n-C18:1) + Phosphate in the periplasm. Phosphatidate phosphatase (periplasmic, n-C18:1), encoded by k141_264_24.
- H2O + Phosphatidylglycerol (dioctadec-11-enoyl, n-C18:1) => 2-Acyl-sn-glycero-3-phosphoglycerol (n-C18:1) + H+ + Octadecenoate (n-C18:1) in the periplasm. Phospholipase A1 (phosphatidylglycerol, n-C18:1) (periplasm), encoded by k141_110_53.
- H2O + Phosphatidylglycerophosphate (ditetradecanoyl, n-C14:0) => Phosphatidylglycerol (ditetradecanoyl, n-C14:0) + Phosphate in the periplasm. Phosphatidylglycerol phosphate phosphatase (periplasm, n-C14:0), encoded by k141_104_29 or k141_264_24.
- H2O + Phosphatidylglycerophosphate (ditetradec-7-enoyl, n-C14:1) => Phosphatidylglycerol (ditetradec-7-enoyl, n-C14:1) + Phosphate in the periplasm. Phosphatidylglycerol phosphate phosphatase (periplasm, n-C14:1), encoded by k141_104_29 or k141_264_24.
- H2O + Phosphatidylglycerophosphate (dihexadecanoyl, n-C16:0) => Phosphatidylglycerol (dihexadecanoyl, n-C16:0) + Phosphate in the periplasm. Phosphatidylglycerol phosphate phosphatase (periplasm, n-C16:0) (EC 3.1.3.27), encoded by k141_104_29 or k141_264_24.
- H2O + Phosphatidylglycerophosphate (dihexadec-9-enoyl, n-C16:1) => Phosphatidylglycerol (dihexadec-9-enoyl, n-C16:1) + Phosphate in the periplasm. Phosphatidylglycerol phosphate phosphatase (periplasm, n-C16:1) (EC 3.1.3.27), encoded by k141_104_29 or k141_264_24.
- H2O + Phosphatidylglycerophosphate (dioctadecanoyl, n-C18:0) => Phosphatidylglycerol (dioctadecanoyl, n-C18:0) + Phosphate in the periplasm. Phosphatidylglycerol phosphate phosphatase (periplasm, n-C18:0) (EC 3.1.3.27), encoded by k141_104_29 or k141_264_24.
- H2O + Phosphatidylglycerophosphate (dioctadec-11-enoyl, n-C18:1) => Phosphatidylglycerol (dioctadec-11-enoyl, n-C18:1) + Phosphate in the periplasm. Phosphatidylglycerol phosphate phosphatase (periplasm, n-C18:1) (EC 3.1.3.27), encoded by k141_104_29 or k141_264_24.
- H2O + Phosphatidylethanolamine (didodecanoyl, n-C12:0) => 2-Acyl-sn-glycero-3-phosphoethanolamine (n-C12:0) + Dodecanoate (n-C12:0) + H+ in the periplasm. Phospholipase A1 (phosphatidylethanolamine, n-C12:0) (periplasm), encoded by k141_110_53.
- H2O + Phosphatidylethanolamine (ditetradecanoyl, n-C14:0) => 2-Acyl-sn-glycero-3-phosphoethanolamine (n-C14:0) + H+ + Tetradecanoate (n-C14:0) in the periplasm. Phospholipase A1 (phosphatidylethanolamine, n-C14:0) (periplasm), encoded by k141_110_53.
- H2O + Phosphatidylethanolamine (ditetradec-7-enoyl, n-C14:1) => 2-Acyl-sn-glycero-3-phosphoethanolamine (n-C14:1) + H+ + Tetradecenoate (n-C14:1) in the periplasm. Phospholipase A1 (phosphatidylethanolamine, n-C14:1) (periplasm), encoded by k141_110_53.
- H2O + Phosphatidylethanolamine (dihexadecanoyl, n-C16:0) => 2-Acyl-sn-glycero-3-phosphoethanolamine (n-C16:0) + H+ + Hexadecanoate (n-C16:0) in the periplasm. Phospholipase A1 (phosphatidylethanolamine, n-C16:0) (periplasm) (EC 3.1.1.32), encoded by k141_110_53.
- H2O + Phosphatidylethanolamine (dihexadec-9enoyl, n-C16:1) => 2-Acyl-sn-glycero-3-phosphoethanolamine (n-C16:1) + H+ + Hexadecenoate (n-C16:1) in the periplasm. Phospholipase A1 (phosphatidylethanolamine, n-C16:1) (periplasm), encoded by k141_110_53.
- H2O + Phosphatidylethanolamine (dioctadecanoyl, n-C18:0) => 2-Acyl-sn-glycero-3-phosphoethanolamine (n-C18:0) + H+ + Octadecanoate (n-C18:0) in the periplasm. Phospholipase A1 (phosphatidylethanolamine, n-C18:0) (periplasm) (EC 3.1.1.32), encoded by k141_110_53.
- H2O + Phosphatidylethanolamine (dioctadec-11-enoyl, n-C18:1) => 2-Acyl-sn-glycero-3-phosphoethanolamine (n-C18:1) + H+ + Octadecenoate (n-C18:1) in the periplasm. Phospholipase A1 (phosphatidylethanolamine, n-C18:1) (periplasm), encoded by k141_110_53.
- H2O + Phosphatidylethanolamine (didodecanoyl, n-C12:0) => 1-Acyl-sn-glycero-3-phosphoethanolamine (n-C12:0) + Dodecanoate (n-C12:0) + H+ in the periplasm. Phospholipase A2 (phosphatidylethanolamine, n-C12:0) (periplasm), encoded by k141_110_53.
- 1-Acyl-sn-glycero-3-phosphoethanolamine (n-C12:0) + H2O => Dodecanoate (n-C12:0) + Sn-Glycero-3-phosphoethanolamine + H+ in the periplasm. Lysophospholipase L1 (2-acylglycerophosphoethanolamine, n-C12:0) (periplasm), encoded by k141_246_14.
- Sn-Glycero-3-phosphoethanolamine + H2O => Ethanolamine + Glycerol 3-phosphate + H+ in the periplasm. Glycerophosphodiester phosphodiesterase (Glycerophosphoethanolamine) (EC 3.1.4.2, 3.1.4.46), encoded by k141_105_53.
- H2O + Phosphatidylethanolamine (ditetradec-7-enoyl, n-C14:1) => 1-Acyl-sn-glycero-3-phosphoethanolamine (n-C14:1) + H+ + Tetradecenoate (n-C14:1) in the periplasm. Phospholipase A2 (phosphatidylethanolamine, n-C14:1) (periplasm), encoded by k141_110_53.
- 1-Acyl-sn-glycero-3-phosphoethanolamine (n-C14:1) + H2O => Sn-Glycero-3-phosphoethanolamine + H+ + Tetradecenoate (n-C14:1) in the periplasm. Lysophospholipase L1 (2-acylglycerophosphoethanolamine, n-C14:1) (periplasm), encoded by k141_246_14.
- H2O + Phosphatidylethanolamine (dihexadec-9enoyl, n-C16:1) => 1-Acyl-sn-glycero-3-phosphoethanolamine (n-C16:1) + H+ + Hexadecenoate (n-C16:1) in the periplasm. Phospholipase A2 (phosphatidylethanolamine, n-C16:1) (periplasm), encoded by k141_110_53.
- 1-Acyl-sn-glycero-3-phosphoethanolamine (n-C16:1) + H2O => Sn-Glycero-3-phosphoethanolamine + H+ + Hexadecenoate (n-C16:1) in the periplasm. Lysophospholipase L1 (2-acylglycerophosphoethanolamine, n-C16:1) (periplasm), encoded by k141_246_14.
- CDP-1,2-ditetradecanoylglycerol + H2O => CMP + 2 H+ + 1,2-ditetradecanoyl-sn-glycerol 3-phosphate in the cytosol. CDP-Diacylglycerol pyrophostatase (n-C14:0) (EC 3.6.1.26), encoded by k141_6_20.
- CTP + H+ + 1,2-ditetradecanoyl-sn-glycerol 3-phosphate => CDP-1,2-ditetradecanoylglycerol + Diphosphate in the cytosol. CDP-diacylglycerol synthetase (n-C14:0) (EC 2.7.7.41), encoded by k141_25_41 or k141_4_3.
- H2O + 1,2-ditetradecanoyl-sn-glycerol 3-phosphate => 1,2-Diacyl-sn-glycerol (ditetradecanoyl, n-C14:0) + Phosphate in the cytosol. Phosphatidate phosphatase (n-C14:0), encoded by k141_264_24.
- 1,2-Diacyl-sn-glycerol (ditetradecanoyl, n-C14:0) + ATP => ADP + H+ + 1,2-ditetradecanoyl-sn-glycerol 3-phosphate in the cytosol. Diacylglycerol kinase (n-C14:0), encoded by k141_235_18.
- CDP-1,2-dihexadecanoylglycerol + H2O => CMP + 2 H+ + 1,2-dihexadecanoyl-sn-glycerol 3-phosphate in the cytosol. CDP-Diacylglycerol pyrophostatase (n-C16:0) (EC 3.6.1.26), encoded by k141_6_20.
- CTP + H+ + 1,2-dihexadecanoyl-sn-glycerol 3-phosphate => CDP-1,2-dihexadecanoylglycerol + Diphosphate in the cytosol. CDP-diacylglycerol synthetase (n-C16:0) (EC 2.7.7.41), encoded by k141_25_41 or k141_4_3.
- H2O + 1,2-dihexadecanoyl-sn-glycerol 3-phosphate => 1,2-Diacyl-sn-glycerol (dihexadecanoyl, n-C16:0) + Phosphate in the cytosol. Phosphatidate phosphatase (n-C16:0) (EC 3.1.3.4), encoded by k141_264_24.
- 1,2-Diacyl-sn-glycerol (dihexadecanoyl, n-C16:0) + ATP => ADP + H+ + 1,2-dihexadecanoyl-sn-glycerol 3-phosphate in the cytosol. Diacylglycerol kinase (n-C16:0) (EC 2.7.1.107), encoded by k141_155_5 or k141_235_18.
- CDP-1,2-dioctadecanoylglycerol + H2O => CMP + 2 H+ + 1,2-dioctadecanoyl-sn-glycerol 3-phosphate in the cytosol. CDP-Diacylglycerol pyrophostatase (n-C18:0) (EC 3.6.1.26), encoded by k141_6_20.
- CTP + H+ + 1,2-dioctadecanoyl-sn-glycerol 3-phosphate => CDP-1,2-dioctadecanoylglycerol + Diphosphate in the cytosol. CDP-diacylglycerol synthetase (n-C18:0) (EC 2.7.7.41), encoded by k141_25_41 or k141_4_3.
- H2O + 1,2-dioctadecanoyl-sn-glycerol 3-phosphate => 1,2-Diacyl-sn-glycerol (dioctadecanoyl, n-C18:0) + Phosphate in the cytosol. Phosphatidate phosphatase (n-C18:0), encoded by k141_264_24.
- 1,2-Diacyl-sn-glycerol (dioctadecanoyl, n-C18:0) + ATP => ADP + H+ + 1,2-dioctadecanoyl-sn-glycerol 3-phosphate in the cytosol. Diacylglycerol kinase (n-C18:0), encoded by k141_235_18.
- CDP-1,2-dioctadec-11-enoylglycerol + H2O => CMP + 2 H+ + 1,2-dioctadec-11-enoyl-sn-glycerol 3-phosphate in the cytosol. CDP-Diacylglycerol pyrophostatase (n-C18:1) (EC 3.6.1.26), encoded by k141_6_20.
- CTP + H+ + 1,2-dioctadec-11-enoyl-sn-glycerol 3-phosphate => CDP-1,2-dioctadec-11-enoylglycerol + Diphosphate in the cytosol. CDP-diacylglycerol synthetase (n-C18:1) (EC 2.7.7.41), encoded by k141_25_41 or k141_4_3.
- H2O + 1,2-dioctadec-11-enoyl-sn-glycerol 3-phosphate => 1,2-Diacyl-sn-glycerol (dioctadec-11-enoyl, n-C18:1) + Phosphate in the cytosol. Phosphatidate phosphatase (n-C18:1), encoded by k141_264_24.
- 1,2-Diacyl-sn-glycerol (dioctadec-11-enoyl, n-C18:1) + ATP => ADP + H+ + 1,2-dioctadec-11-enoyl-sn-glycerol 3-phosphate in the cytosol. Diacylglycerol kinase (n-C18:1), encoded by k141_235_18.